Pentose and glucuronate interconversions in Staphylococcus simulans ACS-120-V-Sch1
Subsystem of AGORA 1.03 Staphylococcus simulans ACS-120-V-Sch1, a genome-scale metabolic model of Staphylococcus simulans ACS-120-V-Sch1. It holds 11 reactions and 12 genes.

1. L-arabinitol:NADP oxidoreductase
   L-arabinitol + Nicotinamide adenine dinucleotide phosphate ⇌ L-arabinose + proton + Nicotinamide adenine dinucleotide phosphate - reduced  (cytosol)
   Genes: g.28050.CDS.1957 or g.28050.CDS.1647

2. L-arabinose isomerase, EC 5.3.1.4, 5.3.1.5
   L-arabinose ⇌ L-Ribulose  (cytosol)
   Genes: g.28050.CDS.804 or g.28050.CDS.631

3. D ribose aldose ketose isomerase
   D-ribose ⇌ D-ribulose  (cytosol)
   Genes: g.28050.CDS.1740

4. glucuronate isomerase (D-glucuronate), EC 5.3.1.12
   D-glucuronate ⇌ D-Fructuronate  (cytosol)
   Genes: g.28050.CDS.379

5. Mannonate oxidoreductase, EC 1.1.1.57
   D-Mannonate + Nicotinamide adenine dinucleotide ⇌ D-Fructuronate + proton + Nicotinamide adenine dinucleotide - reduced  (cytosol)
   Genes: g.28050.CDS.579

6. glucuronate isomerase (D-galacturonate), EC 5.3.1.12
   D-Galacturonate ⇌ D-Tagaturonate  (cytosol)
   Genes: g.28050.CDS.379

7. D-mannonate hydrolyase, EC 4.2.1.8
   D-Mannonate → 2-Dehydro-3-deoxy-D-gluconate + Water  (cytosol)
   Genes: g.28050.CDS.267

8. 2-dehydro-3-deoxygluconokinase, EC 2.7.1.178, 2.7.1.45
   2-Dehydro-3-deoxy-D-gluconate + ATP → 2-Dehydro-3-deoxy-D-gluconate 6-phosphate + ADP + proton  (cytosol)
   Genes: 883166.5.peg.385

9. L-ribulose-5-phosphate 3-epimerase
   L-Ribulose 5-phosphate ⇌ L-Xylulose 5-phosphate  (cytosol)
   Genes: 883166.5.peg.1136

10. UDPglucoseNAD+ oxidoreductase
   Water + 2 Nicotinamide adenine dinucleotide + UDPglucose ⇌ 3 proton + 2 Nicotinamide adenine dinucleotide - reduced + UDP-D-glucuronate  (cytosol)
   Genes: g.28050.CDS.1155

11. xylose isomerase, EC 5.3.1.5
   aldehydo-D-xylose ⇌ D-xylulose  (cytosol)
   Genes: g.28050.CDS.2409

Genes: g.28050.CDS.1957, g.28050.CDS.1647, g.28050.CDS.804, g.28050.CDS.631, 883166.5.peg.385, g.28050.CDS.1740, g.28050.CDS.379, g.28050.CDS.579, g.28050.CDS.267, 883166.5.peg.1136, g.28050.CDS.1155, g.28050.CDS.2409